One subsystem of Lactobacillus crispatus strain VMC3 (Tjmoutinho/Lactobacillus), a genome-scale metabolic model of Lactobacillus crispatus: 8 reactions and 8 genes.
The model file names no subsystems; reactions are grouped by the subsystem or pathway that their identifiers have in BiGG, VMH, KEGG or MetaCyc, so a group may be only a fragment of its pathway.

1. sn-Glycero-3-phosphocholine glycerophosphohydrolase, EC 3.1.4.2, 3.1.4.46
   H2O + Glycerophosphocholine => H+ + Glycerol-3-phosphate + Choline  (cytosol)
   Genes: 47770_._28_._peg_._1519 or 47770_._28_._peg_._511 or 47770_._28_._peg_._809

2. sn-Glycerol-3-phosphate:NADP+ 2-oxidoreductase, EC 1.1.1.94
   NADP + Glycerol-3-phosphate <=> NADPH + H+ + Glycerone-phosphate  (cytosol)
   Genes: 47770_._28_._peg_._1907 or 47770_._28_._peg_._1907

3. sn-Glycerol-3-phosphate:NAD+ 2-oxidoreductase, EC 1.1.1.8, 1.1.1.94
   NAD + Glycerol-3-phosphate <=> NADH + H+ + Glycerone-phosphate  (cytosol)
   Genes: 47770_._28_._peg_._1907 or 47770_._28_._peg_._1907

4. sn-Glycero-3-phosphoethanolamine glycerophosphohydrolase, EC 3.1.4.2, 3.1.4.46
   H2O + Glycerophosphoethanolamine <=> H+ + Glycerol-3-phosphate + Aminoethanol  (cytosol)
   Genes: 47770_._28_._peg_._1519 or 47770_._28_._peg_._511 or 47770_._28_._peg_._809

5. CTP:sn-glycerol-3-phosphate cytidylyltransferase, EC 2.7.7.39
   CTP + Glycerol-3-phosphate <=> PPi + CDPglycerol  (cytosol)
   Genes: 47770_._28_._peg_._1497

6. ethanolamine ammonia-lyase (acetaldehyde-forming), EC 4.3.1.7
   Aminoethanol <=> NH3 + Acetaldehyde  (cytosol)
   Genes: 47770_._28_._peg_._2097

7. ATP:choline phosphotransferase, EC 2.7.1.32
   ATP + Choline <=> ADP + H+ + Phosphocholine  (cytosol)
   Genes: 47770_._28_._peg_._1138

8. CTP:ethanolamine-phosphate cytidylyltransferase, EC 2.7.7.14
   CTP + Phosphoethanolamine <=> PPi + CDPethanolamine  (cytosol)
   Genes: 47770_._28_._peg_._1442

Subsystem: Glycerophospholipid metabolism